Path2Models BMID000000142076: Carbon fixation pathways in prokaryotes
Organism: Mycoplasma genitalium M2288
7 reactions and 8 genes.
The model assigns no subsystems; reactions are grouped by the KEGG pathway of their KEGG reaction, so a group may be only a fragment of its pathway. Arrows are two-way because the pipeline did not curate directions.

1. acetyl-CoA:phosphate acetyltransferase (MNXR4502_i), EC 2.3.1.8
   CoA + acetyl phosphate(2-) <-> acetyl-CoA(4-) + phosphate  (intracellular)
   Genes: CM5_01770

2. pyruvate:ferredoxin 2-oxidoreductase (CoA-acetylating) (MNXR56605_i), EC 1.2.7.-, 1.2.7.1
   H(+) + CO(2) + reduced ferredoxin + acetyl-CoA(4-) <-> CoA + oxidized ferredoxin + pyruvate  (intracellular)
   Genes: CM5_01595 or CM5_01600 or CM5_01605 or CM5_01610

3. 2-oxoglutarate:ferredoxin oxidoreductase (decarboxylating) (MNXR3972_i), EC 1.2.7.3
   2 H(+) + CO(2) + 2 reduced ferredoxin + succinyl-CoA(5-) <-> CoA + 2 oxidized ferredoxin + 2-oxoglutarate  (intracellular)
   Genes: CM5_01595

4. ATP:pyruvate,water phosphotransferase (MNXR4414_i), EC 2.7.9.2
   H2O + pyruvate + ATP <-> 2 H(+) + AMP + phosphoenolpyruvate + phosphate  (intracellular)
   Genes: CM5_01260

5. ATP:acetate phosphotransferase (MNXR390_i), EC 2.7.2.1, 2.7.2.15
   acetyl phosphate(2-) + ADP <-> acetate + ATP  (intracellular)
   Genes: CM5_02115

6. 5,10-methylenetetrahydrofolate:NADP+ oxidoreductase (MNXR3642_i), EC 1.5.1.5
   (6R)-5,10-methylenetetrahydrofolate + NADP(+) <-> (6R)-5,10-methenyltetrahydrofolate + NADPH  (intracellular)
   Genes: CM5_00065

7. 5,10-Methenyltetrahydrofolate 5-hydrolase (decyclizing) (MNXR3641_i), EC 3.5.4.9, 6.3.4.3
   H2O + (6R)-5,10-methenyltetrahydrofolate <-> H(+) + 10-formyltetrahydrofolate(2-)  (intracellular)
   Genes: CM5_00065